Phenylalanine metabolism in Lachnoclostridium nov ERR1022434
Subsystem of AGORA2 Lachnoclostridium nov ERR1022434, a genome-scale metabolic model of Lachnoclostridium nov ERR1022434, version 2.01. It holds 11 reactions and 13 genes.
Reactions are grouped by the subsystem they have in other AGORA2 strains.

reaction | equation | compartment | EC | gene rule | PMID
3-deoxy-D-arabino-heptulosonate 7-phosphate synthetase | D-Erythrose 4-phosphate + Water + Phosphoenolpyruvate => 2-Dehydro-3-deoxy-D-arabino-heptonate 7-phosphate + hydrogenphosphate | cytoplasm | 4.1.2.15 | ERR1022434.contigs.RAST.CDS.1317 and unknown gene and ERR1022434.contigs.RAST.CDS.1369 | -
3-dehydroquinate synthase | 2-Dehydro-3-deoxy-D-arabino-heptonate 7-phosphate => 3-Dehydroquinate + hydrogenphosphate | cytoplasm | 4.2.3.4 | ERR1022434.contigs.RAST.CDS.1368 | -
3-dehydroquinate dehydratase, irreversible | 3-Dehydroquinate => 3-Dehydroshikimate + Water | cytoplasm | 4.2.1.10 | ERR1022434.contigs.RAST.CDS.473 or ERR1022434.contigs.RAST.CDS.1287 | -
shikimate dehydrogenase | 3-Dehydroshikimate + proton + Nicotinamide adenine dinucleotide phosphate - reduced <=> Nicotinamide adenine dinucleotide phosphate + Shikimate | cytoplasm | 1.1.1.25 | - | -
shikimate kinase | ATP + Shikimate => ADP + proton + Shikimate 5-phosphate | cytoplasm | 2.7.1.71 | ERR1022434.contigs.RAST.CDS.2628 or ERR1022434.contigs.RAST.CDS.1460 | -
3-phosphoshikimate 1-carboxyvinyltransferase | Phosphoenolpyruvate + Shikimate 5-phosphate <=> 5-O-(1-Carboxyvinyl)-3-phosphoshikimate + hydrogenphosphate | cytoplasm | 2.5.1.19 | ERR1022434.contigs.RAST.CDS.1395 | -
chorismate synthase | 5-O-(1-Carboxyvinyl)-3-phosphoshikimate => chorismate + hydrogenphosphate | cytoplasm | 4.2.3.5 | ERR1022434.contigs.RAST.CDS.2360 | -
4-hydroxy-2-oxopentanoate aldolase | 4-Hydroxy-2-oxopentanoate => Acetaldehyde + Pyruvate | cytoplasm | 4.1.3.39 | ERR1022434.contigs.RAST.CDS.1802 | -
L-arogenate:2-oxoglutarate aminotransferase | L-Arogenate + Oxaloacetate <=> L-aspartate + Prephenate | cytoplasm | 2.6.1.57 | ERR1022434.contigs.RAST.CDS.470 | -
prephenate dehydratase | proton + Prephenate => Carbon dioxide + Water + keto-phenylpyruvate | cytoplasm | 4.2.1.51 | ERR1022434.contigs.RAST.CDS.2413 | -
Phenylalanine Transaminase | 2-Oxoglutarate + L-phenylalanine <=> L-glutamate + keto-phenylpyruvate | cytoplasm | 2.6.1.1, 2.6.1.42, 2.6.1.5, 2.6.1.57, 2.6.1.58, 2.6.1.9 | ERR1022434.contigs.RAST.CDS.470 or (ERR1022434.contigs.RAST.CDS.471 and unknown gene) | -

Genes: ERR1022434.contigs.RAST.CDS.2360, ERR1022434.contigs.RAST.CDS.1317, ERR1022434.contigs.RAST.CDS.1369, ERR1022434.contigs.RAST.CDS.1368, ERR1022434.contigs.RAST.CDS.473, ERR1022434.contigs.RAST.CDS.1287, ERR1022434.contigs.RAST.CDS.1802, ERR1022434.contigs.RAST.CDS.470, ERR1022434.contigs.RAST.CDS.471, ERR1022434.contigs.RAST.CDS.2413, ERR1022434.contigs.RAST.CDS.1395, ERR1022434.contigs.RAST.CDS.2628, ERR1022434.contigs.RAST.CDS.1460